One subsystem of m9-EX_glc_e:7.44Context_Model (extrevaro/e-merlin), a genome-scale metabolic model of Pseudomonas putida KT2440: 8 reactions and 13 genes.
The model file names no subsystems; reactions are grouped by the subsystem or pathway that their identifiers have in BiGG, VMH, KEGG or MetaCyc, so a group may be only a fragment of its pathway.

1. L-asparaginase, EC 3.5.1.1, 3.5.1.38, 3.5.5.4
   L-Asparagine + H2O => L-Aspartate + Ammonium  (periplasm)
   Genes: PP_2453

2. Alanine racemase, EC 5.1.1.1
   L-Alanine <=> D-Alanine  (cytosol)
   Genes: PP_3722 or PP_5269

3. D-Amino acid dehydrogenase, EC 1.4.99.1
   D-Alanine + FAD + H2O => FADH2 + Ammonium + Pyruvate  (cytosol)
   Genes: PP_4434 or PP_5270

4. L-alanine transaminase, EC 2.6.1.2
   L-Alanine + 2-Oxoglutarate <=> L-Glutamate + Pyruvate  (cytosol)
   Genes: PP_0817 or PP_1872

5. Aspartate transaminase, EC 2.6.1.1
   2-Oxoglutarate + L-Aspartate <=> L-Glutamate + Oxaloacetate  (cytosol)
   Genes: PP_1972 or PP_3721

6. L-asparaginase, EC 3.5.1.1, 3.5.1.38, 3.5.5.4
   L-Asparagine + H2O => L-Aspartate + Ammonium  (cytosol)
   Genes: PP_0495 or PP_1160

7. Asparagine synthase (glutamine-hydrolysing), EC 6.3.5.4
   ATP C10H12N5O13P3 + L-Aspartate + L-Glutamine + H2O => AMP C10H12N5O7P + L-Asparagine + L-Glutamate + H+ + Diphosphate  (cytosol)
   Genes: PP_1750

8. L-aspartate oxidase, EC 1.4.3.16, 1.4.3.2
   L-Aspartate + H2O + O2 => Hydrogen peroxide + Oxaloacetate + Ammonium  (cytosol)
   Genes: PP_1426

Subsystem: Alanine and Aspartate Metabolism